Path2Models BMID000000141813: Retinol metabolism
Organism: Lysinibacillus sphaericus (strain C3-41)
1 reaction and 5 genes.
The model assigns no subsystems; reactions are grouped by the KEGG pathway of their KEGG reaction, so a group may be only a fragment of its pathway. Arrows are two-way because the pipeline did not curate directions.

- H2O + all-trans-retinyl palmitate ⇌ H(+) + palmitate + all-trans-retinol in the intracellular. retinyl-palmitate palmitohydrolase (EC 3.1.1.-, 3.1.1.1, 3.1.1.13, 3.1.1.21, 3.1.1.3, 3.1.1.64), encoded by MetaCyc_GJEL_4376_MONOMER or MetaCyc_GJEL_509_MONOMER or MetaCyc_GJEL_2260_MONOMER or MetaCyc_GJEL_2485_MONOMER or MetaCyc_GJEL_3638_MONOMER.

Genes: MetaCyc_GJEL_4376_MONOMER, MetaCyc_GJEL_509_MONOMER, MetaCyc_GJEL_2260_MONOMER, MetaCyc_GJEL_2485_MONOMER, MetaCyc_GJEL_3638_MONOMER